iCre1355_mixo (FarukEfe/McMasterU-iGEM-2025-Modelling): Butanoate metabolism
Organism: Chlamydomonas reinhardtii
19 reactions and 12 genes.

reaction | equation | compartment | EC | gene rule | PMID
HBCHLR: (3R)-3-Hydroxybutanoyl-CoA hydro-lyase | (R)-3-Hydroxybutanoyl-CoA <=> Crotonoyl-CoA + H2O | cytosol | 4.2.1.55 | Cre02.g091850.t1.2 | -
BCOR: butanoyl-CoA:(acceptor) 2,3-oxidoreductase | Butanoyl-CoA + Nicotinamide adenine dinucleotide <=> Crotonoyl-CoA + Nicotinamide adenine dinucleotide - reduced + H+ | cytosol | - | Cre06.g296400.t1.2 | -
HBCHL: 3-Hydroxybutanoyl-CoA hydro-lyase | (S)-3-Hydroxybutanoyl-CoA <=> Crotonoyl-CoA + H2O | cytosol | - | Cre16.g695050.t1.2 or Cre02.g091850.t1.2 | -
HBNOm: 3-Hydroxybutanoate:NAD+ oxidoreductase, mitochondria | (R)-3-Hydroxybutanoate + Nicotinamide adenine dinucleotide <=> Acetoacetate + Nicotinamide adenine dinucleotide - reduced + H+ | mitochondria | - | Cre07.g352450.t1.2 | -
HBNOx: 3-Hydroxybutanoate:NAD+ oxidoreductase, glyoxysome | (R)-3-Hydroxybutanoate + Nicotinamide adenine dinucleotide <=> Acetoacetate + Nicotinamide adenine dinucleotide - reduced + H+ | glyoxysome | 1.1.1.30 | Cre07.g352450.t1.2 | -
APLh: 2-Acetolactate pyruvate-lyase (carboxylating), chloroplast | 2-(alpha-Hydroxyethyl)thiamine diphosphate + Pyruvate => (S)-2-Acetolactate + Thiamine diphosphate | chloroplast | 2.2.1.6 | Cre01.g055453.t1.1 and Cre09.g386758.t1.1 | -
APLm: 2-Acetolactate pyruvate-lyase (carboxylating), mitochondria | 2-(alpha-Hydroxyethyl)thiamine diphosphate + Pyruvate => (S)-2-Acetolactate + Thiamine diphosphate | mitochondria | 2.2.1.6 | Cre01.g055453.t1.1 and Cre09.g386758.t1.1 | -
BNOR: butanal:NAD+ oxidoreductase (CoA-acylating) | Butanal + Coenzyme A + Nicotinamide adenine dinucleotide => Butanoyl-CoA + Nicotinamide adenine dinucleotide - reduced + H+ | cytosol | - | Cre17.g746997.t1.1 | -
BCACT: butanoyl-CoA:acetate CoA transferase | Butanoyl-CoA + Acetate <=> Butyrate (n-C4:0) + Acetyl-CoA | cytosol | - | - | -
BNORh: butanal:NAD+ oxidoreductase (CoA-acylating), chloroplast | Butanal + Coenzyme A + Nicotinamide adenine dinucleotide => Butanoyl-CoA + Nicotinamide adenine dinucleotide - reduced + H+ | chloroplast | 1.2.1.10, 1.2.1.57, 1.2.1.87 | Cre17.g746997.t1.1 | -
BTS: butanol synthase | Butanal + Nicotinamide adenine dinucleotide - reduced + H+ => 1-Butanol + Nicotinamide adenine dinucleotide | cytosol | 1.1.1, 1.1.1.- | Cre09.g398252.t1.1 | -
BTS_nadph: butanol synthase (NADPH) | Butanal + Nicotinamide adenine dinucleotide phosphate - reduced + H+ => 1-Butanol + Nicotinamide adenine dinucleotide phosphate | cytosol | 1.1.1, 1.1.1.-, 1.1.1.1 | Cre09.g398252.t1.1 | -
SSNOh: succinate-semialdehyde:NAD+ oxidoreductase, chloroplast | Succinic semialdehyde + Nicotinamide adenine dinucleotide + H2O => Succinate + Nicotinamide adenine dinucleotide - reduced + 2 H+ | chloroplast | 1.2.1.16, 1.2.1.24 | Cre08.g381702.t1.1 | -
SSNOm: succinate-semialdehyde:NAD+ oxidoreductase, mitochondria | Succinic semialdehyde + Nicotinamide adenine dinucleotide + H2O => Succinate + Nicotinamide adenine dinucleotide - reduced + 2 H+ | mitochondria | - | Cre08.g381702.t1.1 | -
HBCHLm: 3-Hydroxybutanoyl-CoA hydro-lyase, mitochondria | (S)-3-Hydroxybutanoyl-CoA <=> Crotonoyl-CoA + H2O | mitochondria | - | Cre10.g463150.t1.1 or Cre16.g695050.t1.2 or Cre03.g190850.t1.2 | -
HBCO_nadp: 3-Hydroxybutanoyl-CoA:NADP+ oxidoreductase | Acetoacetyl-CoA + Nicotinamide adenine dinucleotide phosphate - reduced + H+ <=> (S)-3-Hydroxybutanoyl-CoA + Nicotinamide adenine dinucleotide phosphate | cytosol | 1.1.1.157, 1.1.1.35 | Cre12.g534350.t1.2 | -
HBCO: 3-Hydroxybutanoyl-CoA:NAD+ oxidoreductase | (S)-3-Hydroxybutanoyl-CoA + Nicotinamide adenine dinucleotide => Acetoacetyl-CoA + Nicotinamide adenine dinucleotide - reduced + H+ | cytosol | - | Cre16.g695050.t1.2 | -
HBCO_nadp_m: 3-Hydroxybutanoyl-CoA:NADP+ oxidoreductase, mitochondria | Acetoacetyl-CoA + Nicotinamide adenine dinucleotide phosphate - reduced + H+ <=> (S)-3-Hydroxybutanoyl-CoA + Nicotinamide adenine dinucleotide phosphate | mitochondria | 1.1.1.157, 1.1.1.35 | Cre12.g534350.t1.2 | -
HBCOm: 3-Hydroxybutanoyl-CoA:NAD+ oxidoreductase, mitochondria | (S)-3-Hydroxybutanoyl-CoA + Nicotinamide adenine dinucleotide => Acetoacetyl-CoA + Nicotinamide adenine dinucleotide - reduced + H+ | mitochondria | - | Cre16.g695050.t1.2 or Cre03.g190850.t1.2 | -